Unassigned in Streptomyces coelicolor A3(2)
Subsystem of Sco (Streptomyces_coelicolor-GEM), a genome-scale metabolic model of Streptomyces coelicolor A3(2). It holds 34 reactions and 44 genes.

reaction | equation | compartment | EC | gene rule | PMID
aconitate isomerase (spontaneous) | trans-Aconitate <=> cis-Aconitate | cytoplasm | 5.3.3.7 | - | -
Trans-aconitate methyltransferase | S-Adenosyl-L-methionine + trans-Aconitate => S-Adenosyl-L-homocysteine + E-3-carboxy-2-pentenedioate 6-methyl ester | cytoplasm | 2.1.1.144 | SCO3132 | -
ATP maintenance requirement | H2O + ATP => H+ + ADP + Phosphate | cytoplasm | 3.6.1.15, 3.6.1.3, 3.6.1.5 | - | -
catalase | 2 Hydrogen peroxide => 2 H2O + O2 | cytoplasm | 1.11.1.6 | SCO0379 or SCO0560 or (SCO0666 and SCO2529) or SCO6204 or SCO7590 | -
crotonyl-CoA carboxylase/reductase | NADPH + CO2 + Crotonoyl-CoA => NADP+ + (2S)-ethylmalonyl-CoA | cytoplasm | 1.3.1.85 | SCO6473 | -
ethylmalonyl-CoA epimerase | (2S)-ethylmalonyl-CoA <=> (2R)-ethylmalonyl-CoA | cytoplasm | 5.1.99.1 | SCO5398 | -
(2R)-ethylmalonyl-CoA CoA-carbonylmutase | (2R)-ethylmalonyl-CoA <=> (2S)-methylsuccinyl-CoA | cytoplasm | - | SCO6472 | -
choline dehydrogenase | NAD+ + Choline => H+ + NADH + Betaine aldehyde | cytoplasm | 1.1.99.1 | SCO4829 | -
betaine-aldehyde dehydrogenase | H2O + NAD+ + Betaine aldehyde => 2 H+ + NADH + Glycine betaine | cytoplasm | 1.2.1.8 | SCO4828 | -
betaine-aldehyde dehydrogenase | NADP+ + H2O + Betaine aldehyde => NADPH + 2 H+ + Glycine betaine | cytoplasm | 1.2.1.8 | SCO4828 | -
glutathione peridoxase | Hydrogen peroxide + 2 Reduced glutathione => 2 H2O + Oxidized glutathione | cytoplasm | 1.11.1.9 | SCO4444 | -
HCO3 equilibration reaction | H2O + CO2 <=> H+ + Bicarbonate | cytoplasm | 4.2.1.1 | SCO2093 or SCO3562 or SCO3721 or SCO6055 | -
Peroxidase (multiple substrates) | Hydrogen peroxide + Methanol => 2 H2O + Formaldehyde | cytoplasm | 1.11.1.7 | SCO0560 | -
superoxide dismutase | 2 H+ + 2 Superoxide anion => O2 + Hydrogen peroxide | cytoplasm | 1.15.1.1 | SCO0999 or SCO2633 or SCO5254 | -
hydrogen peroxide reductase (thioredoxin) | Hydrogen peroxide + Reduced thioredoxin => 2 H2O + Oxidized thioredoxin | cytoplasm | 1.11.1.15, 1.11.1.16 | (SCO2901 and SCO0885) or (SCO7353 and SCO0885) or (SCO2901 and SCO3889) or (SCO7353 and SCO3889) or (SCO2901 and SCO5419) or (SCO7353 and SCO5419) or (SCO2901 and SCO5438) or (SCO7353 and SCO5438) or SCO4444 | -
uricase | 2 H2O + O2 + Urate => CO2 + Hydrogen peroxide + Allantoin | cytoplasm | 1.7.3.3 | SCO6210 and SCO6211 | -
(S,S)-butanediol dehydrogenase;[(S,S)-2,3-butanediol-forming]-(S)-acetoin reductase;(S)-acetoin reductase [(S,S)-2,3-butanediol forming];[(S)-acetoin forming]-(S,S)-2,3-butanediol dehydrogenase | NAD+ + (S,S)-2,3-butanediol <=> H+ + NADH + (S)-acetoin | cytoplasm | 1.1.1.76 | SCO0256 | -
ornithine N-hydroxylase (NADPH) | NADPH + O2 + Ornithine => NADP+ + H2O + N5-hydroxy-L-ornithine | cytoplasm | 1.14.13.196 | SCO0498 or SCO6434 | 22522643
2-oxoglutaramate amidase;2-ketoglutaramate amidase;2-oxoglutaramate omega-amidase | H2O + 2-oxoglutaramate => Ammonium + 2-Oxoglutarate | cytoplasm | 3.5.1.111 | SCO3807 | 21288482
2,5-dichloro-2,5-cyclohexadiene-1,4-diol dehydrogenase | NAD+ + 2,5-dichloro-2,5-cyclohexadiene-1,4-diol <=> H+ + NADH + 2,5-dichloro-p-quinol | cytoplasm | - | SCO4169 | -
cholesterol oxidase | O2 + cholesterol => Hydrogen peroxide + cholest-4-en-3-one | cytoplasm | 1.1.3.6 | SCO4781 | -
S-adenosyl-L-methionine:arsenite As-methyltransferase | S-Adenosyl-L-methionine + arsenite => H+ + S-Adenosyl-L-homocysteine + methylarsonate | cytoplasm | 2.1.1.137 | SCO3452 | -
mycothiol-arsenate ligase | arsenate + mycothiol => H2O + mycothiol-arsenate conjugate | cytoplasm | 2.8.4.2 | SCO3698 or SCO6837 | -
tetrachlorobenzoquinone reductase | NADH + 2,3,5,6-tetrachloro-1,4-benzoquinone => H+ + NAD+ + 2,3,5,6-tetrachlorohydroquinone | cytoplasm | 1.1.1.404 | SCO6678 | 1512208
2,4-dienoyl-CoA reductase | NADPH + H+ + trans-Delta2, cis-Delta4-decadienoyl-CoA => NADP+ + trans-Dec-2-enoyl-CoA | cytoplasm | 1.3.1.34 | SCO7066 | -
dimethylaniline monooxygenase | NADPH + H+ + O2 + N,N-dimethylaniline => NADP+ + H2O + N,N-dimethylaniline-N-oxide | cytoplasm | 1.14.13.8 | SCO0122 or SCO7468 | -
carnitine monooxygenase (NADPH) | NADPH + H+ + O2 + L-carnitine => NADP+ + H2O + L-malic semialdehyde + trimethylamine | cytoplasm | - | SCO2222 | -
nicotine monooxygenase | NADPH + O2 + (S)-nicotine => NADP+ + H2O + nicotine-1'-N-oxide | cytoplasm | 1.14.13.8 | SCO0122 or SCO7468 | -
S-adenosyl-L-methionine:methylarsonite As-methyltransferase | S-Adenosyl-L-methionine + methylarsonite => 2 H+ + S-Adenosyl-L-homocysteine + cacodylate | cytoplasm | 2.1.1.137 | SCO3452 | -
maleate isomerase;maleate cis-trans isomerase | maleate <=> Fumarate | cytoplasm | 5.2.1.1 | SCO2823 | -
1.14.13.84-RXN (NADPH) | NADPH + O2 + 4-hydroxyacetophenone => NADP+ + H2O + 4-hydroxyphenylacetate | cytoplasm | 1.14.13.84 | SCO3172 | -
ornithine N-hydroxylase (NADH) | O2 + NADH + Ornithine => H2O + NAD+ + N5-hydroxy-L-ornithine | cytoplasm | 1.14.13.196 | SCO0498 or SCO6434 | 22522643
carnitine monooxygenase (NADH) | H+ + O2 + NADH + L-carnitine => H2O + NAD+ + L-malic semialdehyde + trimethylamine | cytoplasm | - | SCO2222 | -
1.14.13.84-RXN (NADH) | O2 + NADH + 4-hydroxyacetophenone => H2O + NAD+ + 4-hydroxyphenylacetate | cytoplasm | 1.14.13.84 | SCO3172 | -

Genes: SCO3132, SCO4828, SCO0379, SCO0560, SCO0666, SCO2529, SCO6204, SCO7590, SCO6473, SCO4829, SCO6472, SCO5398, SCO4444, SCO2093, SCO3562, SCO3721, SCO6055, SCO0999, SCO2633, SCO5254, SCO2901, SCO0885, SCO7353, SCO3889, SCO5419, SCO5438, SCO6210, SCO6211, SCO0256, SCO0498, SCO6434, SCO3807, SCO4169, SCO4781, SCO3452, SCO3698, SCO6837, SCO6678, SCO7066, SCO0122, SCO7468, SCO2222, SCO2823, SCO3172